One subsystem of AGORA2 Lactobacillus rhamnosus ATCC 21052, a genome-scale metabolic model of Lactobacillus rhamnosus ATCC 21052, version 2.01: 10 reactions and 15 genes.
Reactions are grouped by the subsystem they have in other AGORA2 strains.

- N2-Acetyl-L-aminoadipyl-delta-phosphate + NADPH => N2-Acetyl-L-aminoadipate semialdehyde + NADP+ + phosphate in the cytoplasm. Lysine biosynthesis AAA pathway 2/AcetylCoA to Lysine, encoded by WP_005710900.1 or HMPREF0541_RS08780.
- H2O + Lysopine + NADP+ <=> H+ + L-lysine + NADPH + Pyruvate in the cytoplasm. N2-(D-1-carboxylethyl)-L-lysine:NADP+ oxidoreductase (L-lysine-forming), encoded by HMPREF0541_RS04170 or WP_005712383.1.
- H+ + L-lysine => 1,5-Diaminopentane + CO2 in the cytoplasm. lysine decarboxylase (EC 4.1.1.18), encoded by EL173_RS05935.
- L-Aspartate 4-semialdehyde + Pyruvate <=> 4-hydroxy-tetrahydrodipicolinate + H2O + H+ in the cytoplasm. 4-hydroxy-tetrahydrodipicolinate synthase, encoded by 1002365.5.1659.peg or 1002365.5.554.peg or 1002365.5.936.peg.
- 4-hydroxy-tetrahydrodipicolinate + H+ + NADH <=> H2O + NAD+ + 2,3,4,5-Tetrahydrodipicolinate in the cytoplasm. 4-hydroxy-tetrahydrodipicolinate reductase, encoded by 1002365.5.935.peg.
- L-glutamate + H2O + H+ + 2,3,4,5-Tetrahydrodipicolinate => LL-2,6-Diaminoheptanedioate + 2-Oxoglutarate in the cytoplasm. L,L-diaminopimelate aminotransferase (irreversible), encoded by 1002365.5.938.peg.
- LL-2,6-Diaminoheptanedioate <=> meso-2,6-Diaminoheptanedioate in the cytoplasm. diaminopimelate epimerase (EC 5.1.1.7), encoded by HMPREF0541_RS08785 or WP_005710897.1.
- meso-2,6-Diaminoheptanedioate + H+ => CO2 + L-lysine in the cytoplasm. diaminopimelate decarboxylase (EC 4.1.1.20), encoded by 1002365.5.1871_21.peg.
- 2-Oxoglutarate + N6-Acetyl-LL-2,6-diaminoheptanedioate <=> N Acetyl L 2 amino 6 oxopimelate + L-glutamate in the cytoplasm. Acetyl-L,L-diaminopimelate aminotransferase (EC 2.6.1.-), encoded by 1002365.5.937.peg.
- H2O + N6-Acetyl-LL-2,6-diaminoheptanedioate => LL-2,6-Diaminoheptanedioate + Acetate in the cytoplasm. N-acetyl-L,L-diaminopimelate deacetylase irreversible, encoded by 1002365.5.942_17.peg.

Genes: 1002365.5.938.peg, 1002365.5.935.peg, 1002365.5.1659.peg, 1002365.5.554.peg, 1002365.5.936.peg, WP_005710900.1, HMPREF0541_RS08780, 1002365.5.937.peg, HMPREF0541_RS04170, WP_005712383.1, 1002365.5.942_17.peg, 1002365.5.1871_21.peg, HMPREF0541_RS08785, WP_005710897.1, EL173_RS05935

Subsystem: Lysine metabolism